iCN718 strain model 1400867.3: Lysine degradation
Organism: Acinetobacter baumannii strain 1400867.3
5 reactions and 4 genes.

reaction | equation | compartment | EC | gene rule | PMID
OGDE1 | 2 Oxoadipate + Lipoamide C8H15NOS2 → S-Glutaryldihydrolipoamide + CO2 | cytosol | - | ABAYE0780 | -
Glutaryl CoAdihydrolipoamide S succinyltransferase | S-Glutaryldihydrolipoamide + CoA ⇌ Dihydrolipoamide C8H17NOS2 + Glutaryl-CoA mitochondria | cytosol | 2.3.1.61 | ABAYE0781 | -
GCDH | Glutaryl-CoA mitochondria ⇌ Crotonoyl-CoA + CO2 | cytosol | - | ABAYE3097 | -
ABSD | L-Lysine + NADPH + O2 ⇌ NADP+ + Nhlys | cytosol | - | ABAYE1094 | -
ALDH_1 | H2O + (S)-Methylmalonate semialdehyde + NAD+ ⇌ 2 H+ + Methylmalonate + NADH | cytosol | - | - | -